One subsystem of SRR9222180.asm1 (Gibbons-Lab/2021_microbiome_course_data), a genome-scale metabolic model of an organism or community that the file does not name: 7 reactions and 5 genes.
The model file names no subsystems; reactions are grouped by the subsystem or pathway that their identifiers have in BiGG, VMH, KEGG or MetaCyc, so a group may be only a fragment of its pathway.

- 4-aminobenzoate-glutamate + H2O + H+ ⇌ 4-Aminobenzoate + D-Glutamate in the cytosol. DACL, encoded by k141_642_40.
- 2 Amino 4 hydroxy 6 hydroxymethyl 7 8 dihydropteridine + 4-Aminobenzoate → Dihydropteroate + H2O in the cytosol. Dihydropteroate synthase, encoded by k141_194_7.
- Folate + H+ + NADH → 7,8-Dihydrofolate + NAD+ in the cytosol. Dihydrofolate:NAD+ oxidoreductase (EC 1.5.1.3), encoded by k141_498_8 or k141_498_9.
- Dihydroneopterin → 2 Amino 4 hydroxy 6 hydroxymethyl 7 8 dihydropteridine + Glycolaldehyde in the cytosol. Dihydroneopterin aldolase, encoded by k141_642_31.
- Chorismate + Ammonium → 4-amino-4-deoxychorismate + H2O in the cytosol. PABB (EC 2.6.1.85), no gene assigned.
- Folate + 2 H+ + 2 NADH → 2 NAD+ + 5,6,7,8-Tetrahydrofolate in the cytosol. 5,6,7,8-Tetrahydrofolate:NAD+ oxidoreductase (EC 1.5.1.3), encoded by k141_498_8 or k141_498_9.
- Folate + 2 H+ + 2 NADPH → 2 NADP+ + 5,6,7,8-Tetrahydrofolate in the cytosol. 5,6,7,8-Tetrahydrofolate:NADP+ oxidoreductase (EC 1.5.1.3), encoded by k141_498_8 or k141_498_9.

Subsystem: Folate biosynthesis